# Metabolic pathways - Megamonas hypermegale (part 1 of 4)
KEGG pathway mhg01100
Organism: Megamonas hypermegale (Prokaryotes > Bacteria > other Bacillota > Megamonas)
Projected from a reference pathway through KEGG orthologs, so not all of it need apply to this organism.
Class: Pathway map

Valine/isoleucine biosynthesis, pyruvate => valine / 2-oxobutanoate => isoleucine (module M00019, complete in this genome)
1. Pyruvate <=> (S)-2-Acetolactate. (S)-2-Acetolactate + CO2 <=> 2 Pyruvate (R00226, EC 2.2.1.6). Catalysed by acetolactate synthase I/II/III large subunit: MHY_23730; acetolactate synthase I/III small subunit: MHY_23720.
2. (S)-2-Acetolactate <=> 3-Hydroxy-3-methyl-2-oxobutanoic acid (R05071, EC 1.1.1.86). Catalysed by ketol-acid reductoisomerase: MHY_23740.
3. 3-Hydroxy-3-methyl-2-oxobutanoic acid => (R)-2,3-Dihydroxy-3-methylbutanoate. (R)-2,3-Dihydroxy-3-methylbutanoate + NADP+ <=> 3-Hydroxy-3-methyl-2-oxobutanoic acid + NADPH + H+ (R04440, EC 1.1.1.86). Catalysed by ketol-acid reductoisomerase: MHY_23740.
  Alternative to steps 2-3: (S)-2-Acetolactate => (R)-2,3-Dihydroxy-3-methylbutanoate. (R)-2,3-Dihydroxy-3-methylbutanoate + NADP+ <=> (S)-2-Acetolactate + NADPH + H+ (R04439, EC 1.1.1.86). Catalysed by ketol-acid reductoisomerase: MHY_23740.
4. (R)-2,3-Dihydroxy-3-methylbutanoate <=> 3-Methyl-2-oxobutanoic acid. (R)-2,3-Dihydroxy-3-methylbutanoate <=> 3-Methyl-2-oxobutanoic acid + H2O (R04441, EC 4.2.1.9). Catalysed by dihydroxy-acid dehydratase: MHY_03040.
5. 3-Methyl-2-oxobutanoic acid <=> L-Valine. L-Valine + 2-Oxoglutarate <=> 3-Methyl-2-oxobutanoic acid + L-Glutamate (R01214, EC 2.6.1.42). Catalysed by branched-chain amino acid aminotransferase: MHY_17420.
6. New starting compound: 2-Oxobutanoate <=> (S)-2-Aceto-2-hydroxybutanoate. Pyruvate + 2-Oxobutanoate <=> (S)-2-Aceto-2-hydroxybutanoate + CO2 (R08648, EC 2.2.1.6). Catalysed by acetolactate synthase I/II/III large subunit: MHY_23730; acetolactate synthase I/III small subunit: MHY_23720.
7. (S)-2-Aceto-2-hydroxybutanoate <=> (R)-3-Hydroxy-3-methyl-2-oxopentanoate (R05069, EC 1.1.1.86). Catalysed by ketol-acid reductoisomerase: MHY_23740.
8. (R)-3-Hydroxy-3-methyl-2-oxopentanoate => (R)-2,3-Dihydroxy-3-methylpentanoate. (R)-2,3-Dihydroxy-3-methylpentanoate + NADP+ <=> (R)-3-Hydroxy-3-methyl-2-oxopentanoate + NADPH + H+ (R05068, EC 1.1.1.86). Catalysed by ketol-acid reductoisomerase: MHY_23740.
9. (R)-2,3-Dihydroxy-3-methylpentanoate <=> (S)-3-Methyl-2-oxopentanoic acid. (R)-2,3-Dihydroxy-3-methylpentanoate <=> (S)-3-Methyl-2-oxopentanoic acid + H2O (R05070, EC 4.2.1.9). Catalysed by dihydroxy-acid dehydratase: MHY_03040.
10. (S)-3-Methyl-2-oxopentanoic acid <=> L-Isoleucine. L-Isoleucine + 2-Oxoglutarate <=> (S)-3-Methyl-2-oxopentanoic acid + L-Glutamate (R02199, EC 2.6.1.42). Catalysed by branched-chain amino acid aminotransferase: MHY_17420.

Threonine biosynthesis, aspartate => homoserine => threonine (module M00018, complete in this genome)
1. L-Aspartate <=> 4-Phospho-L-aspartate. ATP + L-Aspartate <=> ADP + 4-Phospho-L-aspartate (R00480, EC 2.7.2.4). Catalysed by aspartate kinase: MHY_10330.
2. 4-Phospho-L-aspartate <=> L-Aspartate 4-semialdehyde. L-Aspartate 4-semialdehyde + Orthophosphate + NADP+ <=> 4-Phospho-L-aspartate + NADPH + H+ (R02291, EC 1.2.1.11). Catalysed by aspartate-semialdehyde dehydrogenase: MHY_17250.
3. L-Aspartate 4-semialdehyde <=> L-Homoserine. L-Homoserine + NAD+ <=> L-Aspartate 4-semialdehyde + NADH + H+ (R01773, EC 1.1.1.3). Catalysed by homoserine dehydrogenase: MHY_23900. Alternatively: L-Homoserine + NADP+ <=> L-Aspartate 4-semialdehyde + NADPH + H+ (R01775, EC 1.1.1.3). Catalysed by homoserine dehydrogenase: MHY_23900.
4. L-Homoserine <=> O-Phospho-L-homoserine. ATP + L-Homoserine <=> ADP + O-Phospho-L-homoserine (R01771, EC 2.7.1.39). Catalysed by homoserine kinase: MHY_23920.
5. O-Phospho-L-homoserine <=> L-Threonine. O-Phospho-L-homoserine + H2O <=> L-Threonine + Orthophosphate (R01466, EC 4.2.3.1). Catalysed by threonine synthase: MHY_10340, MHY_22140.

NAD biosynthesis, aspartate => quinolinate => NAD (module M00115, complete in this genome)
1. L-Aspartate <=> Iminoaspartate. L-Aspartate + Oxygen <=> Iminoaspartate + Hydrogen peroxide (R00481, EC 1.4.3.16). Catalysed by L-aspartate oxidase: MHY_05060.
2. Iminoaspartate <=> Quinolinate. Quinolinate + 2 H2O + Orthophosphate <=> Iminoaspartate + Glycerone phosphate (R04292, EC 2.5.1.72). Catalysed by quinolinate synthase: MHY_05070.
3. Quinolinate <=> Nicotinate D-ribonucleotide. Nicotinate D-ribonucleotide + Diphosphate + CO2 <=> Quinolinate + 5-Phospho-alpha-D-ribose 1-diphosphate (R03348, EC 2.4.2.19). Catalysed by nicotinate-nucleotide pyrophosphorylase (carboxylating): MHY_05050.
4. Nicotinate D-ribonucleotide <=> Deamino-NAD+. ATP + Nicotinate D-ribonucleotide <=> Diphosphate + Deamino-NAD+ (R03005, EC 2.7.7.18). Catalysed by nicotinate-nucleotide adenylyltransferase: MHY_23270.
5. Deamino-NAD+ <=> NAD+. ATP + Deamino-NAD+ + L-Glutamine + H2O <=> AMP + Diphosphate + NAD+ + L-Glutamate (R00257, EC 6.3.5.1). Catalysed by NAD+ synthase (glutamine-hydrolysing): MHY_16230.

Coenzyme A biosynthesis, pantothenate => CoA (module M00120, complete in this genome)
1. Pantothenate <=> D-4'-Phosphopantothenate. ATP + Pantothenate <=> ADP + D-4'-Phosphopantothenate (R03018, EC 2.7.1.33). Catalysed by type III pantothenate kinase: MHY_25580.
2. D-4'-Phosphopantothenate <=> (R)-4'-Phosphopantothenoyl-L-cysteine. CTP + D-4'-Phosphopantothenate + L-Cysteine <=> CMP + Diphosphate + (R)-4'-Phosphopantothenoyl-L-cysteine (R04231, EC 6.3.2.5). Catalysed by phosphopantothenoylcysteine decarboxylase / phosphopantothenate---cysteine ligase: MHY_10440.
3. (R)-4'-Phosphopantothenoyl-L-cysteine <=> Pantetheine 4'-phosphate. (R)-4'-Phosphopantothenoyl-L-cysteine <=> Pantetheine 4'-phosphate + CO2 (R03269, EC 4.1.1.36). Catalysed by phosphopantothenoylcysteine decarboxylase / phosphopantothenate---cysteine ligase: MHY_10440.
4. Pantetheine 4'-phosphate <=> Dephospho-CoA. ATP + Pantetheine 4'-phosphate <=> Diphosphate + Dephospho-CoA (R03035, EC 2.7.7.3). Catalysed by pantetheine-phosphate adenylyltransferase: MHY_16250.
5. Dephospho-CoA <=> CoA. ATP + Dephospho-CoA <=> ADP + CoA (R00130, EC 2.7.1.24). Catalysed by dephospho-CoA kinase: MHY_07310.

Biotin biosynthesis, pimeloyl-ACP/CoA => biotin (module M00123, complete in this genome)
1. Pimeloyl-[acyl-carrier protein] <=> 8-Amino-7-oxononanoate. Pimeloyl-[acyl-carrier protein] + L-Alanine <=> 8-Amino-7-oxononanoate + Acyl-carrier protein + CO2 (R10124, EC 2.3.1.47). Catalysed by 8-amino-7-oxononanoate synthase: MHY_24720.
2. New starting compound: Pimeloyl-CoA <=> 8-Amino-7-oxononanoate. Pimeloyl-CoA + L-Alanine <=> 8-Amino-7-oxononanoate + CoA + CO2 (R03210, EC 2.3.1.47). Catalysed by 8-amino-7-oxononanoate synthase: MHY_24720.
3. 8-Amino-7-oxononanoate <=> 7,8-Diaminononanoate. S-Adenosyl-L-methionine + 8-Amino-7-oxononanoate <=> S-Adenosyl-4-methylthio-2-oxobutanoate + 7,8-Diaminononanoate (R03231, EC 2.6.1.62). Catalysed by adenosylmethionine---8-amino-7-oxononanoate aminotransferase: MHY_15680.
4. 7,8-Diaminononanoate <=> Dethiobiotin. ATP + 7,8-Diaminononanoate + CO2 <=> ADP + Orthophosphate + Dethiobiotin (R03182, EC 6.3.3.3). Catalysed by dethiobiotin synthetase: MHY_15670.
5. Dethiobiotin <=> Biotin. Dethiobiotin + Sulfur donor + 2 S-Adenosyl-L-methionine + 2 e- + 2 H+ <=> Biotin + 2 L-Methionine + 2 5'-Deoxyadenosine (R01078, EC 2.8.1.6). Catalysed by biotin synthase: MHY_20990.

CMP-KDO biosynthesis, ribulose-5P => CMP-KDO (module M00063, complete in this genome)
1. D-Ribulose 5-phosphate <=> D-Arabinose 5-phosphate. D-Arabinose 5-phosphate <=> D-Ribulose 5-phosphate (R01530, EC 5.3.1.13). Catalysed by arabinose-5-phosphate isomerase: MHY_00460.
2. D-Arabinose 5-phosphate <=> 3-Deoxy-D-manno-octulosonate 8-phosphate. 3-Deoxy-D-manno-octulosonate 8-phosphate + Orthophosphate <=> Phosphoenolpyruvate + D-Arabinose 5-phosphate + H2O (R03254, EC 2.5.1.55). Catalysed by 2-dehydro-3-deoxyphosphooctonate aldolase (KDO 8-P synthase): MHY_00470.
3. 3-Deoxy-D-manno-octulosonate 8-phosphate <=> 3-Deoxy-D-manno-octulosonate. 3-Deoxy-D-manno-octulosonate 8-phosphate + H2O <=> 3-Deoxy-D-manno-octulosonate + Orthophosphate (R03350, EC 3.1.3.45). Catalysed by 3-deoxy-D-manno-octulosonate 8-phosphate phosphatase (KDO 8-P phosphatase): MHY_00450.
4. 3-Deoxy-D-manno-octulosonate <=> CMP-3-deoxy-D-manno-octulosonate. CTP + 3-Deoxy-D-manno-octulosonate <=> Diphosphate + CMP-3-deoxy-D-manno-octulosonate (R03351, EC 2.7.7.38). Catalysed by 3-deoxy-manno-octulosonate cytidylyltransferase (CMP-KDO synthetase): MHY_00490.

Glycine cleavage system (module M00621, complete in this genome)
1. Glycine + Lipoylprotein <=> [Protein]-S8-aminomethyldihydrolipoyllysine + CO2 (R03425, EC 1.4.4.2). Catalysed by glycine cleavage system P protein (glycine dehydrogenase) subunit 1: MHY_28890; glycine cleavage system P protein (glycine dehydrogenase) subunit 2: MHY_28880.
2. [Protein]-S8-aminomethyldihydrolipoyllysine + Tetrahydrofolate <=> Dihydrolipoylprotein + 5,10-Methylenetetrahydrofolate + Ammonia (R04125, EC 2.1.2.10). Catalysed by glycine cleavage system T protein (aminomethyltransferase): MHY_28910.
3. Dihydrolipoylprotein <=> Lipoylprotein. Dihydrolipoylprotein + NAD+ <=> Lipoylprotein + NADH + H+ (R03815, EC 1.8.1.4). Catalysed by dihydrolipoyl dehydrogenase: MHY_28860.
4. From the substrate of step 2: Glycine + Tetrahydrofolate <=> Ammonia + 5,10-Methylenetetrahydrofolate. Glycine + Tetrahydrofolate + NAD+ <=> 5,10-Methylenetetrahydrofolate + Ammonia + CO2 + NADH + H+ (R01221, EC 1.4.1.27). Catalysed by glycine cleavage system P protein (glycine dehydrogenase) subunit 1: MHY_28890; glycine cleavage system P protein (glycine dehydrogenase) subunit 2: MHY_28880; dihydrolipoyl dehydrogenase: MHY_28860; glycine cleavage system T protein (aminomethyltransferase): MHY_28910; glycine cleavage system H protein: MHY_28900.

Galactose degradation, Leloir pathway, galactose => alpha-D-glucose-1P (module M00632, complete in this genome)
1. D-Galactose <=> alpha-D-Galactose (R10619, EC 5.1.3.3). Catalysed by aldose 1-epimerase: MHY_28180.
2. alpha-D-Galactose <=> alpha-D-Galactose 1-phosphate. ATP + alpha-D-Galactose <=> ADP + alpha-D-Galactose 1-phosphate (R01092, EC 2.7.1.6). Catalysed by galactokinase: MHY_13770.
3. alpha-D-Galactose 1-phosphate + UDP-glucose <=> UDP-alpha-D-galactose + D-Glucose 1-phosphate. UDP-glucose + alpha-D-Galactose 1-phosphate <=> D-Glucose 1-phosphate + UDP-alpha-D-galactose (R00955, EC 2.7.7.12). Catalysed by UDPglucose--hexose-1-phosphate uridylyltransferase: MHY_28210.
4. UDP-alpha-D-galactose <=> UDP-glucose. UDP-glucose <=> UDP-alpha-D-galactose (R00291, EC 5.1.3.2). Catalysed by UDP-glucose 4-epimerase: MHY_28220.

Phenylalanine biosynthesis, chorismate => phenylpyruvate => phenylalanine (module M00024, complete in this genome)
1. Chorismate <=> Prephenate (R01715, EC 5.4.99.5). Catalysed by chorismate mutase: MHY_23890.
2. Prephenate <=> Phenylpyruvate. Prephenate <=> Phenylpyruvate + H2O + CO2 (R01373, EC 4.2.1.51). Catalysed by prephenate dehydratase: MHY_19840.
3. Phenylpyruvate <=> L-Phenylalanine. L-Phenylalanine + 2-Oxoglutarate <=> Phenylpyruvate + L-Glutamate (R00694, EC 2.6.1.57). Catalysed by aromatic-amino-acid transaminase: MHY_07170.

Tyrosine biosynthesis, chorismate => HPP => tyrosine (module M00025, complete in this genome)
1. Chorismate <=> Prephenate. Reaction R01715 (MHY_23890), as in step 1 of module M00024.
2. Prephenate <=> 3-(4-Hydroxyphenyl)pyruvate. Prephenate + NAD+ <=> 3-(4-Hydroxyphenyl)pyruvate + CO2 + NADH + H+ (R01728, EC 1.3.1.12). Catalysed by prephenate dehydrogenase: MHY_01520.
3. 3-(4-Hydroxyphenyl)pyruvate <=> L-Tyrosine. L-Tyrosine + 2-Oxoglutarate <=> 3-(4-Hydroxyphenyl)pyruvate + L-Glutamate (R00734, EC 2.6.1.57). Catalysed by aromatic-amino-acid transaminase: MHY_07170.

Proline biosynthesis, glutamate => proline (module M00015, complete in this genome)
1. L-Glutamate <=> L-Glutamyl 5-phosphate. ATP + L-Glutamate <=> ADP + L-Glutamyl 5-phosphate (R00239, EC 2.7.2.11). Catalysed by glutamate 5-kinase: MHY_23230.
2. L-Glutamyl 5-phosphate <=> L-Glutamate 5-semialdehyde. L-Glutamate 5-semialdehyde + Orthophosphate + NADP+ <=> L-Glutamyl 5-phosphate + NADPH + H+ (R03313, EC 1.2.1.41). Catalysed by glutamate-5-semialdehyde dehydrogenase: MHY_23250.
3. L-Glutamate 5-semialdehyde <=> (S)-1-Pyrroline-5-carboxylate. L-Glutamate 5-semialdehyde <=> (S)-1-Pyrroline-5-carboxylate + H2O (R03314). Non-enzymatic.
4. (S)-1-Pyrroline-5-carboxylate <=> L-Proline. L-Proline + NADP+ <=> (S)-1-Pyrroline-5-carboxylate + NADPH + H+ (R01251, EC 1.5.1.2). Catalysed by pyrroline-5-carboxylate reductase: MHY_10420.

Phosphatidylethanolamine (PE) biosynthesis, PA => PS => PE (module M00093, complete in this genome)
1. Phosphatidate <=> CDP-diacylglycerol. CTP + Phosphatidate <=> Diphosphate + CDP-diacylglycerol (R01799, EC 2.7.7.41). Catalysed by phosphatidate cytidylyltransferase: MHY_14660.
2. CDP-diacylglycerol <=> Phosphatidylserine. CDP-diacylglycerol + L-Serine <=> CMP + Phosphatidylserine (R01800, EC 2.7.8.8). Catalysed by CDP-diacylglycerol---serine O-phosphatidyltransferase: MHY_23160.
3. Phosphatidylserine <=> Phosphatidylethanolamine. Phosphatidylserine <=> Phosphatidylethanolamine + CO2 (R02055, EC 4.1.1.65). Catalysed by phosphatidylserine decarboxylase: MHY_23170.

Arginine biosynthesis, ornithine => arginine (module M00844, complete in this genome)
1. Carbamoyl phosphate + L-Ornithine <=> L-Citrulline. Carbamoyl phosphate + L-Ornithine <=> Orthophosphate + L-Citrulline (R01398, EC 2.1.3.3). Catalysed by ornithine carbamoyltransferase: MHY_20750.
2. L-Citrulline + L-Aspartate <=> N-(L-Arginino)succinate. ATP + L-Citrulline + L-Aspartate <=> AMP + Diphosphate + N-(L-Arginino)succinate (R01954, EC 6.3.4.5). Catalysed by argininosuccinate synthase: MHY_20760.
3. N-(L-Arginino)succinate <=> L-Arginine + Fumarate. N-(L-Arginino)succinate <=> Fumarate + L-Arginine (R01086, EC 4.3.2.1). Catalysed by argininosuccinate lyase: MHY_20770.

Cysteine biosynthesis, serine => cysteine (module M00021, complete in this genome)
1. L-Serine <=> O-Acetyl-L-serine. L-Serine + Acetyl-CoA <=> O-Acetyl-L-serine + CoA (R00586, EC 2.3.1.30). Catalysed by serine O-acetyltransferase: MHY_25030.
2. O-Acetyl-L-serine + Hydrogen sulfide <=> L-Cysteine. O-Acetyl-L-serine + Hydrogen sulfide <=> L-Cysteine + Acetate (R00897, EC 2.5.1.47). Catalysed by cysteine synthase: MHY_18150.

Pentose phosphate pathway (Pentose phosphate cycle) (module M00004, partly present)
1. beta-D-Glucose 6-phosphate <=> D-Glucono-1,5-lactone 6-phosphate. beta-D-Glucose 6-phosphate + NADP+ <=> D-Glucono-1,5-lactone 6-phosphate + NADPH + H+ (R02736, EC 1.1.1.363, 1.1.1.49). Catalysed by glucose-6-phosphate 1-dehydrogenase: MHY_09930. Alternatively: beta-D-Glucose 6-phosphate + NAD+ <=> D-Glucono-1,5-lactone 6-phosphate + NADH + H+ (R10907, EC 1.1.1.363). Catalysed by glucose-6-phosphate 1-dehydrogenase: MHY_09930.
2. D-Glucono-1,5-lactone 6-phosphate <=> 6-Phospho-D-gluconate. Reaction R02035. No gene is listed for this step.
3. 6-Phospho-D-gluconate <=> D-Ribulose 5-phosphate. 6-Phospho-D-gluconate + NADP+ <=> D-Ribulose 5-phosphate + CO2 + NADPH + H+ (R01528, EC 1.1.1.44). Catalysed by 6-phosphogluconate dehydrogenase: MHY_04480. Alternatively: 6-Phospho-D-gluconate + NAD+ <=> D-Ribulose 5-phosphate + CO2 + NADH + H+ (R10221, EC 1.1.1.343). Catalysed by 6-phosphogluconate dehydrogenase: MHY_04480.
4. D-Ribulose 5-phosphate <=> D-Xylulose 5-phosphate (R01529, EC 5.1.3.1). Catalysed by ribulose-phosphate 3-epimerase: MHY_06120, MHY_15300.
5. From the product of step 3: D-Ribulose 5-phosphate <=> D-Ribose 5-phosphate. D-Ribose 5-phosphate <=> D-Ribulose 5-phosphate (R01056, EC 5.3.1.6). Catalysed by ribose 5-phosphate isomerase B: MHY_07070.
6. D-Ribose 5-phosphate + D-Xylulose 5-phosphate <=> Sedoheptulose 7-phosphate + D-Glyceraldehyde 3-phosphate. Sedoheptulose 7-phosphate + D-Glyceraldehyde 3-phosphate <=> D-Ribose 5-phosphate + D-Xylulose 5-phosphate (R01641, EC 2.2.1.1). Catalysed by transketolase: MHY_15320, MHY_19020.
7. Sedoheptulose 7-phosphate + D-Glyceraldehyde 3-phosphate <=> D-Erythrose 4-phosphate + D-Fructose 6-phosphate. Reaction R08575. No gene is listed for this step.
8. D-Erythrose 4-phosphate + D-Xylulose 5-phosphate <=> D-Fructose 6-phosphate + D-Glyceraldehyde 3-phosphate. D-Fructose 6-phosphate + D-Glyceraldehyde 3-phosphate <=> D-Erythrose 4-phosphate + D-Xylulose 5-phosphate (R01067, EC 2.2.1.1). Catalysed by transketolase: MHY_15320, MHY_19020.
9. D-Fructose 6-phosphate <=> alpha-D-Glucose 6-phosphate. alpha-D-Glucose 6-phosphate <=> D-Fructose 6-phosphate (R13199, EC 5.3.1.9). Catalysed by glucose-6-phosphate isomerase: MHY_01310.
10. alpha-D-Glucose 6-phosphate <=> beta-D-Glucose 6-phosphate (R02739, EC 5.3.1.9). Catalysed by glucose-6-phosphate isomerase: MHY_01310.

Reductive pentose phosphate cycle (Calvin cycle) (module M00165, partly present)
1. CO2 + D-Ribulose 1,5-bisphosphate <=> 3-Phospho-D-glycerate. Reaction R00024. No gene is listed for this step.
2. 3-Phospho-D-glycerate <=> 3-Phospho-D-glyceroyl phosphate. ATP + 3-Phospho-D-glycerate <=> ADP + 3-Phospho-D-glyceroyl phosphate (R01512, EC 2.7.2.3). Catalysed by phosphoglycerate kinase: MHY_27470.
3. 3-Phospho-D-glyceroyl phosphate <=> D-Glyceraldehyde 3-phosphate. D-Glyceraldehyde 3-phosphate + Orthophosphate + NAD+ <=> 3-Phospho-D-glyceroyl phosphate + NADH + H+ (R01061, EC 1.2.1.12). Catalysed by glyceraldehyde 3-phosphate dehydrogenase (phosphorylating): MHY_27460.
4. D-Glyceraldehyde 3-phosphate <=> Glycerone phosphate (R01015, EC 5.3.1.1). Catalysed by triosephosphate isomerase (TIM): MHY_19120, MHY_27490.
5. D-Glyceraldehyde 3-phosphate + Glycerone phosphate <=> D-Fructose 1,6-bisphosphate. D-Fructose 1,6-bisphosphate <=> Glycerone phosphate + D-Glyceraldehyde 3-phosphate (R01068, EC 4.1.2.13). Catalysed by fructose-bisphosphate aldolase, class II: MHY_06330, MHY_17090.
6. D-Fructose 1,6-bisphosphate <=> D-Fructose 6-phosphate. D-Fructose 1,6-bisphosphate + H2O <=> D-Fructose 6-phosphate + Orthophosphate (R00762, EC 3.1.3.11). Catalysed by fructose-1,6-bisphosphatase III: MHY_22240.
7. D-Fructose 6-phosphate + D-Glyceraldehyde 3-phosphate <=> D-Erythrose 4-phosphate + D-Xylulose 5-phosphate. Reaction R01067 (MHY_15320, MHY_19020), as in step 8 of module M00004.
8. D-Erythrose 4-phosphate + Glycerone phosphate <=> Sedoheptulose 1,7-bisphosphate. Sedoheptulose 1,7-bisphosphate <=> Glycerone phosphate + D-Erythrose 4-phosphate (R01829, EC 4.1.2.13). Catalysed by fructose-bisphosphate aldolase, class II: MHY_06330, MHY_17090.
9. From the product of step 7: D-Erythrose 4-phosphate + D-Fructose 6-phosphate <=> Sedoheptulose 7-phosphate + D-Glyceraldehyde 3-phosphate. Reaction R08575. No gene is listed for this step.
10. From the product of step 8: Sedoheptulose 1,7-bisphosphate <=> Sedoheptulose 7-phosphate. Reaction R01845. No gene is listed for this step.
11. Sedoheptulose 7-phosphate + D-Glyceraldehyde 3-phosphate <=> D-Ribose 5-phosphate + D-Xylulose 5-phosphate. Reaction R01641 (MHY_15320, MHY_19020), as in step 6 of module M00004.
12. D-Ribose 5-phosphate <=> D-Ribulose 5-phosphate. Reaction R01056 (MHY_07070), as in step 5 of module M00004.
13. From the product of step 11: D-Xylulose 5-phosphate <=> D-Ribulose 5-phosphate. Reaction R01529 (MHY_06120, MHY_15300), as in step 4 of module M00004.
14. D-Ribulose 5-phosphate <=> D-Ribulose 1,5-bisphosphate. Reaction R01523. No gene is listed for this step.

Glycolysis (Embden-Meyerhof pathway), glucose => pyruvate (module M00001, partly present)
1. alpha-D-Glucose <=> alpha-D-Glucose 6-phosphate. ATP + alpha-D-Glucose <=> ADP + alpha-D-Glucose 6-phosphate (R01786, EC 2.7.1.1). Catalysed by hexokinase: MHY_04720.
2. alpha-D-Glucose 6-phosphate <=> D-Fructose 6-phosphate. Reaction R13199 (MHY_01310), as in step 9 of module M00004.
3. D-Fructose 6-phosphate <=> D-Fructose 1,6-bisphosphate. ATP + D-Fructose 6-phosphate <=> ADP + D-Fructose 1,6-bisphosphate (R00756, EC 2.7.1.11). Catalysed by 6-phosphofructokinase 1: MHY_05730, MHY_19630; ATP-dependent phosphofructokinase / diphosphate-dependent phosphofructokinase: MHY_24560.
4. D-Fructose 1,6-bisphosphate <=> Glycerone phosphate + D-Glyceraldehyde 3-phosphate. Reaction R01068 (MHY_06330, MHY_17090), as in step 5 of module M00165.
5. Glycerone phosphate <=> D-Glyceraldehyde 3-phosphate. Reaction R01015 (MHY_19120, MHY_27490), as in step 4 of module M00165.
6. D-Glyceraldehyde 3-phosphate <=> 3-Phospho-D-glyceroyl phosphate. Reaction R01061 (MHY_27460), as in step 3 of module M00165.
7. 3-Phospho-D-glyceroyl phosphate <=> 3-Phospho-D-glycerate. Reaction R01512 (MHY_27470), as in step 2 of module M00165.
8. 3-Phospho-D-glycerate <=> 2-Phospho-D-glycerate. 2-Phospho-D-glycerate <=> 3-Phospho-D-glycerate (R01518, EC 5.4.2.12). Catalysed by 2,3-bisphosphoglycerate-independent phosphoglycerate mutase: MHY_27500.
9. 2-Phospho-D-glycerate <=> Phosphoenolpyruvate. Reaction R00658. No gene is listed for this step.
10. Phosphoenolpyruvate <=> Pyruvate. ATP + Pyruvate <=> ADP + Phosphoenolpyruvate (R00200, EC 2.7.1.40). Catalysed by pyruvate kinase: MHY_27530.

Citrate cycle (TCA cycle, Krebs cycle) (module M00009, partly present)
1. Acetyl-CoA + Oxaloacetate <=> Citrate. Citrate + CoA <=> Acetyl-CoA + H2O + Oxaloacetate (R00351, EC 2.3.3.5). Catalysed by 2-methylcitrate synthase: MHY_29130, MHY_29140.
2. Citrate <=> Isocitrate. Reaction R01325 then R01900 or R01324. No gene is listed for this step.
3. Isocitrate <=> 2-Oxoglutarate. Isocitrate + NAD+ <=> 2-Oxoglutarate + CO2 + NADH + H+ (R00709, EC 1.1.1.41). Catalysed by isocitrate dehydrogenase (NAD+): MHY_29150.
4. 2-Oxoglutarate + Enzyme N6-(lipoyl)lysine => [Dihydrolipoyllysine-residue succinyltransferase] S-succinyldihydrolipoyllysine. Reaction R00621 then R03316 or R01700. No gene is listed for this step.
5. [Dihydrolipoyllysine-residue succinyltransferase] S-succinyldihydrolipoyllysine => Succinyl-CoA + Enzyme N6-(dihydrolipoyl)lysine. Reaction R02570. No gene is listed for this step.
6. Enzyme N6-(dihydrolipoyl)lysine <=> Enzyme N6-(lipoyl)lysine. Enzyme N6-(dihydrolipoyl)lysine + NAD+ <=> Enzyme N6-(lipoyl)lysine + NADH + H+ (R07618, EC 1.8.1.4). Catalysed by dihydrolipoyl dehydrogenase: MHY_28860.
  Alternative to steps 4-5: 2-Oxoglutarate <=> Succinyl-CoA. 2 Reduced ferredoxin + Succinyl-CoA + CO2 + 2 H+ <=> 2 Oxidized ferredoxin + 2-Oxoglutarate + CoA (R01197, EC 1.2.7.11, 1.2.7.3). Catalysed by 2-oxoglutarate/2-oxoacid ferredoxin oxidoreductase subunit alpha: MHY_05380; 2-oxoglutarate/2-oxoacid ferredoxin oxidoreductase subunit beta: MHY_05390; 2-oxoglutarate ferredoxin oxidoreductase subunit gamma: MHY_05400.
7. Succinyl-CoA <=> Succinate. Succinyl-CoA + Acetate <=> Acetyl-CoA + Succinate (R10343, EC 2.8.3.18). Catalysed by succinyl-CoA:acetate CoA-transferase: MHY_07490.
8. Succinate <=> Fumarate. Quinone + Succinate <=> Hydroquinone + Fumarate (R02164, EC 1.3.5.1). Catalysed by succinate dehydrogenase flavoprotein subunit: MHY_23060; succinate dehydrogenase cytochrome b subunit: MHY_23040.
9. Fumarate <=> (S)-Malate. (S)-Malate <=> Fumarate + H2O (R01082, EC 4.2.1.2). Catalysed by fumarate hydratase subunit alpha: MHY_23020; fumarate hydratase subunit beta: MHY_23030.
10. (S)-Malate <=> Oxaloacetate. (S)-Malate + NAD+ <=> Oxaloacetate + NADH + H+ (R00342, EC 1.1.1.37). Catalysed by malate dehydrogenase: MHY_19490.

Methionine biosynthesis, aspartate => homoserine => methionine (module M00017, partly present)
1. L-Aspartate <=> 4-Phospho-L-aspartate. Reaction R00480 (MHY_10330), as in step 1 of module M00018.
2. 4-Phospho-L-aspartate <=> L-Aspartate 4-semialdehyde. Reaction R02291 (MHY_17250), as in step 2 of module M00018.
3. L-Aspartate 4-semialdehyde <=> L-Homoserine. Reaction R01773 (MHY_23900), as in step 3 of module M00018. Alternatively: Reaction R01775 (MHY_23900), as in step 3 of module M00018.
4. L-Homoserine <=> O-Succinyl-L-homoserine. Succinyl-CoA + L-Homoserine <=> CoA + O-Succinyl-L-homoserine (R01777, EC 2.3.1.46). Catalysed by homoserine O-succinyltransferase/O-acetyltransferase: MHY_06290.
5. O-Succinyl-L-homoserine <=> L-Cystathionine. Reaction R03260. No gene is listed for this step.
6. From the product of step 3: L-Homoserine <=> O-Phospho-L-homoserine. Reaction R01771 (MHY_23920), as in step 4 of module M00018.
7. O-Phospho-L-homoserine <=> L-Cystathionine. Reaction R13363. No gene is listed for this step.
8. L-Cystathionine <=> L-Homocysteine. L-Cystathionine + H2O <=> L-Homocysteine + Ammonia + Pyruvate (R01286, EC 4.4.1.13). Catalysed by cysteine-S-conjugate beta-lyase: MHY_04050.
9. L-Homocysteine <=> L-Methionine. 5-Methyltetrahydrofolate + L-Homocysteine <=> Tetrahydrofolate + L-Methionine (R00946, EC 2.1.1.13). Catalysed by 5-methyltetrahydrofolate--homocysteine methyltransferase: MHY_05560.

Cobalamin biosynthesis, anaerobic, uroporphyrinogen III => sirohydrochlorin => cobyrinate a,c-diamide (module M00924, partly present)
1. Uroporphyrinogen III <=> Precorrin 2. Reaction R03194. No gene is listed for this step.
2. Precorrin 2 <=> Sirohydrochlorin. Reaction R03947. No gene is listed for this step.
3. Sirohydrochlorin <=> Cobalt-sirohydrochlorin. Sirohydrochlorin + Cobalt ion <=> Cobalt-sirohydrochlorin + 2 H+ (R05807, EC 4.99.1.3). Catalysed by sirohydrochlorin cobaltochelatase: MHY_04300.
4. Cobalt-sirohydrochlorin <=> Cobalt-factor III. Reaction R05808. No gene is listed for this step.
5. Cobalt-factor III <=> Cobalt-precorrin 4. S-Adenosyl-L-methionine + Cobalt-factor III + Reduced acceptor <=> S-Adenosyl-L-homocysteine + Cobalt-precorrin 4 + Acceptor (R11580, EC 2.1.1.272). Catalysed by precorrin-3B C17-methyltransferase / cobalt-factor III methyltransferase: MHY_21750.
6. Cobalt-precorrin 4 <=> Cobalt-precorrin 5A. Cobalt-precorrin 4 + S-Adenosyl-L-methionine <=> Cobalt-precorrin 5A + S-Adenosyl-L-homocysteine (R05810, EC 2.1.1.271). Catalysed by precorrin-4/cobalt-precorrin-4 C11-methyltransferase: MHY_21780.
7. Cobalt-precorrin 5A <=> Cobalt-precorrin 5B. Cobalt-precorrin 5A + H2O <=> Cobalt-precorrin 5B + Acetaldehyde (R07772, EC 3.7.1.12). Catalysed by cobalt-precorrin 5A hydrolase: MHY_21760.
8. Cobalt-precorrin 5B <=> Cobalt-precorrin 6. Cobalt-precorrin 5B + S-Adenosyl-L-methionine <=> Cobalt-precorrin 6 + S-Adenosyl-L-homocysteine (R07773, EC 2.1.1.195). Catalysed by cobalt-precorrin-5B (C1)-methyltransferase: MHY_21810.
9. Cobalt-precorrin 6 <=> Cobalt-dihydro-precorrin 6. Cobalt-precorrin 6 + NADH + H+ <=> Cobalt-dihydro-precorrin 6 + NAD+ (R05812, EC 1.3.1.106). Catalysed by precorrin-6A/cobalt-precorrin-6A reductase: MHY_21740.
10. Cobalt-dihydro-precorrin 6 <=> Cobalt-precorrin 7. Reaction R07774. No gene is listed for this step.
11. Cobalt-precorrin 7 <=> Cobalt-precorrin 8. Reaction R07775. No gene is listed for this step.
12. Cobalt-precorrin 8 <=> Cobyrinate (R05814, EC 5.4.99.60). Catalysed by precorrin-8X/cobalt-precorrin-8 methylmutase: MHY_21730.
13. Cobyrinate <=> Cob(II)yrinate a,c diamide. Cobyrinate + 2 L-Glutamine + 2 ATP + 2 H2O <=> Cob(II)yrinate a,c diamide + 2 L-Glutamate + 2 ADP + 2 Orthophosphate (R05815, EC 6.3.5.11). Catalysed by cobyrinic acid a,c-diamide synthase: MHY_21720.

Cobalamin biosynthesis, cobyrinate a,c-diamide => cobalamin (module M00122, partly present)
1. Cob(II)yrinate a,c diamide <=> Adenosyl cobyrinate a,c diamide. 2 ATP + 2 Cob(II)yrinate a,c diamide + [Reduced NADPH---hemoprotein reductase] <=> 2 Triphosphate + 2 Adenosyl cobyrinate a,c diamide + [Oxidized NADPH---hemoprotein reductase] (R12184, EC 2.5.1.17). Catalysed by cob(I)alamin adenosyltransferase: MHY_04220, MHY_27900.
2. Adenosyl cobyrinate a,c diamide <=> Adenosyl cobyrinate hexaamide. Reaction R05225. No gene is listed for this step.
3. Adenosyl cobyrinate hexaamide <=> Adenosyl cobinamide. ATP + Adenosyl cobyrinate hexaamide + (R)-1-Aminopropan-2-ol <=> ADP + Orthophosphate + Adenosyl cobinamide (R07302, EC 6.3.1.10). Catalysed by adenosylcobinamide-phosphate synthase: MHY_04210.
4. Adenosyl cobinamide <=> Adenosyl cobinamide phosphate. Adenosyl cobinamide + ATP <=> Adenosyl cobinamide phosphate + ADP (R05221, EC 2.7.1.156). Catalysed by adenosylcobinamide kinase / adenosylcobinamide-phosphate guanylyltransferase: MHY_21160. Alternatively: Adenosyl cobinamide + GTP <=> Adenosyl cobinamide phosphate + GDP (R06558, EC 2.7.1.156). Catalysed by adenosylcobinamide kinase / adenosylcobinamide-phosphate guanylyltransferase: MHY_21160.
  Alternative to steps 3-4: Adenosyl cobyrinate hexaamide <=> Adenosyl cobinamide phosphate. Adenosyl cobyrinate hexaamide + D-1-Aminopropan-2-ol O-phosphate + ATP <=> Adenosyl cobinamide phosphate + ADP + Orthophosphate (R06529, EC 6.3.1.10). Catalysed by adenosylcobinamide-phosphate synthase: MHY_04210.
5. Adenosyl cobinamide phosphate <=> Adenosine-GDP-cobinamide. Adenosyl cobinamide phosphate + GTP <=> Adenosine-GDP-cobinamide + Diphosphate (R05222, EC 2.7.7.62). Catalysed by adenosylcobinamide kinase / adenosylcobinamide-phosphate guanylyltransferase: MHY_21160.
6. New starting compound: Dimethylbenzimidazole <=> N1-(5-Phospho-alpha-D-ribosyl)-5,6-dimethylbenzimidazole. Nicotinate D-ribonucleotide + Dimethylbenzimidazole <=> Nicotinate + N1-(5-Phospho-alpha-D-ribosyl)-5,6-dimethylbenzimidazole + H+ (R04148, EC 2.4.2.21). Catalysed by nicotinate-nucleotide--dimethylbenzimidazole phosphoribosyltransferase: MHY_06270.
7. N1-(5-Phospho-alpha-D-ribosyl)-5,6-dimethylbenzimidazole <=> alpha-Ribazole. Reaction R04594. No gene is listed for this step.
8. Adenosine-GDP-cobinamide + alpha-Ribazole <=> Cobamide coenzyme. Reaction R05223. No gene is listed for this step.

C5 isoprenoid biosynthesis, non-mevalonate pathway (module M00096, partly present)
1. D-Glyceraldehyde 3-phosphate + Pyruvate <=> 1-Deoxy-D-xylulose 5-phosphate. Pyruvate + D-Glyceraldehyde 3-phosphate <=> 1-Deoxy-D-xylulose 5-phosphate + CO2 (R05636, EC 2.2.1.7). Catalysed by 1-deoxy-D-xylulose-5-phosphate synthase: MHY_09740.
2. 1-Deoxy-D-xylulose 5-phosphate <=> 2-C-Methyl-D-erythritol 4-phosphate. 2-C-Methyl-D-erythritol 4-phosphate + NADP+ <=> 1-Deoxy-D-xylulose 5-phosphate + NADPH + H+ (R05688, EC 1.1.1.267). Catalysed by 1-deoxy-D-xylulose-5-phosphate reductoisomerase: MHY_14650.
3. 2-C-Methyl-D-erythritol 4-phosphate <=> 4-(Cytidine 5'-diphospho)-2-C-methyl-D-erythritol. 2-C-Methyl-D-erythritol 4-phosphate + CTP <=> 4-(Cytidine 5'-diphospho)-2-C-methyl-D-erythritol + Diphosphate (R05633, EC 2.7.7.60). Catalysed by 2-C-methyl-D-erythritol 4-phosphate cytidylyltransferase: MHY_25080.
4. 4-(Cytidine 5'-diphospho)-2-C-methyl-D-erythritol <=> 2-Phospho-4-(cytidine 5'-diphospho)-2-C-methyl-D-erythritol. 4-(Cytidine 5'-diphospho)-2-C-methyl-D-erythritol + ATP <=> 2-Phospho-4-(cytidine 5'-diphospho)-2-C-methyl-D-erythritol + ADP (R05634, EC 2.7.1.148). Catalysed by 4-diphosphocytidyl-2-C-methyl-D-erythritol kinase: MHY_04600.
5. 2-Phospho-4-(cytidine 5'-diphospho)-2-C-methyl-D-erythritol <=> 2-C-Methyl-D-erythritol 2,4-cyclodiphosphate. 2-Phospho-4-(cytidine 5'-diphospho)-2-C-methyl-D-erythritol <=> 2-C-Methyl-D-erythritol 2,4-cyclodiphosphate + CMP (R05637, EC 4.6.1.12). Catalysed by 2-C-methyl-D-erythritol 2,4-cyclodiphosphate synthase: MHY_25070.
6. 2-C-Methyl-D-erythritol 2,4-cyclodiphosphate <=> 1-Hydroxy-2-methyl-2-butenyl 4-diphosphate. 2-C-Methyl-D-erythritol 2,4-cyclodiphosphate + 2 Reduced ferredoxin <=> 1-Hydroxy-2-methyl-2-butenyl 4-diphosphate + H2O + 2 Oxidized ferredoxin (R08689, EC 1.17.7.1). Catalysed by (E)-4-hydroxy-3-methylbut-2-enyl-diphosphate synthase: MHY_14620. Alternatively: 1-Hydroxy-2-methyl-2-butenyl 4-diphosphate + H2O + Oxidized flavodoxin <=> 2-C-Methyl-D-erythritol 2,4-cyclodiphosphate + Reduced flavodoxin (R10859, EC 1.17.7.3). Catalysed by (E)-4-hydroxy-3-methylbut-2-enyl-diphosphate synthase: MHY_14620.
7. 1-Hydroxy-2-methyl-2-butenyl 4-diphosphate <=> Isopentenyl diphosphate. Reaction R05884. No gene is listed for this step.
8. Isopentenyl diphosphate <=> Dimethylallyl diphosphate. Reaction R01123. No gene is listed for this step.

Riboflavin biosynthesis, plants and bacteria, GTP => riboflavin/FMN/FAD (module M00125, partly present)
1. GTP <=> 2,5-Diamino-6-(5-phospho-D-ribosylamino)pyrimidin-4(3H)-one. GTP + 4 H2O <=> Formate + 2,5-Diamino-6-(5-phospho-D-ribosylamino)pyrimidin-4(3H)-one + 2 Orthophosphate (R00425, EC 3.5.4.25). Catalysed by 3,4-dihydroxy 2-butanone 4-phosphate synthase / GTP cyclohydrolase II: MHY_17900.
2. 2,5-Diamino-6-(5-phospho-D-ribosylamino)pyrimidin-4(3H)-one <=> 5-Amino-6-(5'-phosphoribosylamino)uracil. 2,5-Diamino-6-(5-phospho-D-ribosylamino)pyrimidin-4(3H)-one + H2O <=> 5-Amino-6-(5'-phosphoribosylamino)uracil + Ammonia (R03459, EC 3.5.4.26). Catalysed by diaminohydroxyphosphoribosylaminopyrimidine deaminase / 5-amino-6-(5-phosphoribosylamino)uracil reductase: MHY_17920.
3. 5-Amino-6-(5'-phosphoribosylamino)uracil <=> 5-Amino-6-(5'-phospho-D-ribitylamino)uracil. 5-Amino-6-(5'-phospho-D-ribitylamino)uracil + NADP+ <=> 5-Amino-6-(5'-phosphoribosylamino)uracil + NADPH + H+ (R03458, EC 1.1.1.193). Catalysed by diaminohydroxyphosphoribosylaminopyrimidine deaminase / 5-amino-6-(5-phosphoribosylamino)uracil reductase: MHY_17920.
4. 5-Amino-6-(5'-phospho-D-ribitylamino)uracil <=> 5-Amino-6-(1-D-ribitylamino)uracil. 5-Amino-6-(5'-phospho-D-ribitylamino)uracil + H2O <=> 5-Amino-6-(1-D-ribitylamino)uracil + Orthophosphate (R07280, EC 3.1.3.104). Catalysed by 5-amino-6-(5-phospho-D-ribitylamino)uracil phosphatase: MHY_05330.
5. New starting compound: D-Ribulose 5-phosphate <=> L-3,4-Dihydroxybutan-2-one 4-phosphate. D-Ribulose 5-phosphate <=> L-3,4-Dihydroxybutan-2-one 4-phosphate + Formate (R07281, EC 4.1.99.12). Catalysed by 3,4-dihydroxy 2-butanone 4-phosphate synthase / GTP cyclohydrolase II: MHY_17900.
6. 5-Amino-6-(1-D-ribitylamino)uracil + L-3,4-Dihydroxybutan-2-one 4-phosphate <=> 6,7-Dimethyl-8-(D-ribityl)lumazine. 5-Amino-6-(1-D-ribitylamino)uracil + L-3,4-Dihydroxybutan-2-one 4-phosphate <=> 6,7-Dimethyl-8-(D-ribityl)lumazine + 2 H2O + Orthophosphate (R04457, EC 2.5.1.78). Catalysed by 6,7-dimethyl-8-ribityllumazine synthase: MHY_17890.
7. 6,7-Dimethyl-8-(D-ribityl)lumazine <=> Riboflavin. Reaction R00066. No gene is listed for this step.
8. Riboflavin <=> FMN. Reaction R00549. No gene is listed for this step.
9. FMN <=> FAD. Reaction R00161. No gene is listed for this step.

Histidine biosynthesis, PRPP => histidine (module M00026, partly present)
1. 5-Phospho-alpha-D-ribose 1-diphosphate <=> 1-(5-Phospho-D-ribosyl)-ATP. 1-(5-Phospho-D-ribosyl)-ATP + Diphosphate <=> ATP + 5-Phospho-alpha-D-ribose 1-diphosphate (R01071, EC 2.4.2.17). Catalysed by ATP phosphoribosyltransferase: MHY_15540; ATP phosphoribosyltransferase regulatory subunit: MHY_15570.
2. 1-(5-Phospho-D-ribosyl)-ATP <=> Phosphoribosyl-AMP. 1-(5-Phospho-D-ribosyl)-ATP + H2O <=> Phosphoribosyl-AMP + Diphosphate (R04035, EC 3.6.1.31). Catalysed by phosphoribosyl-AMP cyclohydrolase / phosphoribosyl-ATP pyrophosphohydrolase: MHY_15430.
